One subsystem of AGORA2 Staphylococcus aureus subsp aureus 120, a genome-scale metabolic model of Staphylococcus aureus subsp aureus 120, version 2.01: 10 reactions and 8 genes.

reaction | equation | compartment | EC | gene rule | PMID
NAD Kinase | ATP + Nicotinamide adenine dinucleotide => ADP + proton + Nicotinamide adenine dinucleotide phosphate | cytosol | 2.7.1.23 | B703_RS0105365 | -
NAD kinase (dTTP) | dTTP + Nicotinamide adenine dinucleotide => dTDP + proton + Nicotinamide adenine dinucleotide phosphate | cytosol | 2.7.1.23 | B703_RS0105365 | -
Purine-Nucleoside Phosphorylase | hydrogenphosphate + N-Ribosylnicotinamide <=> proton + Nicotinamide + alpha-D-Ribose 1-phosphate | cytosol | 2.4.2.-, 2.4.2.1 | B703_RS0113855 or B703_RS0108030 | -
nicotinamidase | Water + Nicotinamide => Nicotinate + Ammonium | cytosol | 3.5.1.19 | B703_RS0104060 | -
NAPRTase | proton + Nicotinate + 5-Phospho-alpha-D-ribose 1-diphosphate => Nicotinate D-ribonucleotide + Diphosphate | cytosol | 2.4.2.11 | B703_RS0104030 | -
Nicotinate-Nucleotide Adenylyltransferase | ATP + proton + Nicotinate D-ribonucleotide => Deamino-NAD+ + Diphosphate | cytosol | 2.7.7.1, 2.7.7.18 | 1221451.3.438_4.peg | -
NAD synthase (nh3) | ATP + Deamino-NAD+ + Ammonium => AMP + proton + Nicotinamide adenine dinucleotide + Diphosphate | cytosol | 6.3.1.5, 6.3.5.1 | 1221451.3.742.peg | -
Nicotinate-nucleotide dimethylbenzimidazole phosphoribosyltransferase | 5,6-Dimethylbenzimidazole + Nicotinate D-ribonucleotide => N1-(5-Phospho-alpha-D-ribosyl)-5,6-dimethylbenzimidazole + proton + Nicotinate | cytosol | 2.4.2.21 | - | -
nucleotide phosphatase | proton + Nicotinate + alpha-D-Ribose 1-phosphate <=> Nicotinate D-ribonucleoside + hydrogenphosphate | cytosol | 2.4.2.1 | B703_RS0108030 or B703_RS0113855 | -
Nicotinate D-Ribonucleotide Phosphohydrolase | Water + Nicotinate D-ribonucleotide => Nicotinate D-ribonucleoside + hydrogenphosphate | cytosol | 3.1.3.-, 3.1.3.5 | B703_RS0109600 | -

Genes: B703_RS0105365, 1221451.3.742.peg, B703_RS0104030, B703_RS0104060, 1221451.3.438_4.peg, B703_RS0108030, B703_RS0113855, B703_RS0109600

Subsystem: NAD metabolism